Pathway: Biosynthesis of cofactors - Limnochorda pilosa
KEGG pathway lpil01240
Organism: Limnochorda pilosa (Prokaryotes > Bacteria > other Bacillota > Limnochorda)
Derived from the reference map by orthology, which does not show that the pathway is active here.
Class: Pathway map

[Heme biosynthesis, bacteria, glutamyl-tRNA => coproporphyrin III => heme (module M00926, complete in this genome)]
1. L-Glutamyl-tRNA(Glu) => (S)-4-Amino-5-oxopentanoate. L-Glutamyl-tRNA(Glu) + NADPH + H+ <=> (S)-4-Amino-5-oxopentanoate + tRNA(Glu) + NADP+ (R04109, EC 1.2.1.70). Catalysed by glutamyl-tRNA reductase: LIP_1268.
2. (S)-4-Amino-5-oxopentanoate => 5-Aminolevulinate. 5-Aminolevulinate <=> (S)-4-Amino-5-oxopentanoate (R02272, EC 5.4.3.8). Catalysed by glutamate-1-semialdehyde 2,1-aminomutase: LIP_1442, LIP_3012, LIP_3159.
3. 5-Aminolevulinate => Porphobilinogen. 2 5-Aminolevulinate <=> Porphobilinogen + 2 H2O (R00036, EC 4.2.1.24). Catalysed by porphobilinogen synthase: LIP_3160.
4. Porphobilinogen => Hydroxymethylbilane. 4 Porphobilinogen + H2O <=> Hydroxymethylbilane + 4 Ammonia (R00084, EC 2.5.1.61). Catalysed by hydroxymethylbilane synthase: LIP_1270.
5. Hydroxymethylbilane => Uroporphyrinogen III. Hydroxymethylbilane <=> Uroporphyrinogen III + H2O (R03165, EC 4.2.1.75). Catalysed by uroporphyrinogen-III synthase: LIP_3161.
6. Uroporphyrinogen III => Coproporphyrinogen III. Uroporphyrinogen III <=> Coproporphyrinogen III + 4 CO2 (R03197, EC 4.1.1.37). Catalysed by uroporphyrinogen decarboxylase: LIP_0707, LIP_0726.
7. Coproporphyrinogen III => Coproporphyrin III. Coproporphyrinogen III + 3 Oxygen <=> Coproporphyrin III + 3 Hydrogen peroxide (R04178, EC 1.3.3.15). Catalysed by protoporphyrinogen/coproporphyrinogen III oxidase: LIP_0709.
8. Coproporphyrin III => Fe-coproporphyrin III. Fe-coproporphyrin III + 2 H+ <=> Coproporphyrin III + Fe2+ (R11329, EC 4.99.1.9). Catalysed by protoporphyrin/coproporphyrin ferrochelatase: LIP_0708.
9. Fe-coproporphyrin III => Heme. Fe-coproporphyrin III + 2 Hydrogen peroxide <=> Heme + 2 CO2 + 4 H2O (R11522, EC 1.3.98.5). Catalysed by hydrogen peroxide-dependent heme synthase: LIP_0706.

[Pyrimidine ribonucleotide biosynthesis, UMP => UDP/UTP,CDP/CTP (module M00052, complete in this genome)]
1. UMP <=> UDP. ATP + UMP <=> ADP + UDP (R00158, EC 2.7.4.22). Catalysed by uridylate kinase: LIP_1678.
2. UDP <=> UTP. ATP + UDP <=> ADP + UTP (R00156, EC 2.7.4.6). Catalysed by nucleoside-diphosphate kinase: LIP_3157.
3. UTP => CTP. ATP + UTP + Ammonia <=> ADP + Orthophosphate + CTP (R00571, EC 6.3.4.2). Catalysed by CTP synthase: LIP_3146. Alternatively: ATP + UTP + L-Glutamine + H2O <=> ADP + Orthophosphate + CTP + L-Glutamate (R00573, EC 6.3.4.2). Catalysed by CTP synthase: LIP_3146.
4. CTP <=> CDP. ATP + CDP <=> ADP + CTP (R00570, EC 2.7.4.6). Catalysed by nucleoside-diphosphate kinase: LIP_3157.

[Coenzyme A biosynthesis, pantothenate => CoA (module M00120, complete in this genome)]
1. Pantothenate => D-4'-Phosphopantothenate. ATP + Pantothenate <=> ADP + D-4'-Phosphopantothenate (R03018, EC 2.7.1.33). Catalysed by type III pantothenate kinase: LIP_3193.
2. D-4'-Phosphopantothenate => (R)-4'-Phosphopantothenoyl-L-cysteine. CTP + D-4'-Phosphopantothenate + L-Cysteine <=> CMP + Diphosphate + (R)-4'-Phosphopantothenoyl-L-cysteine (R04231, EC 6.3.2.5). Catalysed by phosphopantothenoylcysteine decarboxylase / phosphopantothenate---cysteine ligase: LIP_3194.
3. (R)-4'-Phosphopantothenoyl-L-cysteine => Pantetheine 4'-phosphate. (R)-4'-Phosphopantothenoyl-L-cysteine <=> Pantetheine 4'-phosphate + CO2 (R03269, EC 4.1.1.36). Catalysed by phosphopantothenoylcysteine decarboxylase / phosphopantothenate---cysteine ligase: LIP_3194.
4. Pantetheine 4'-phosphate => Dephospho-CoA. ATP + Pantetheine 4'-phosphate <=> Diphosphate + Dephospho-CoA (R03035, EC 2.7.7.3). Catalysed by pantetheine-phosphate adenylyltransferase: LIP_1608.
5. Dephospho-CoA => CoA. ATP + Dephospho-CoA <=> ADP + CoA (R00130, EC 2.7.1.24). Catalysed by dephospho-CoA kinase: LIP_1499.

[Adenine ribonucleotide biosynthesis, IMP => ADP,ATP (module M00049, complete in this genome)]
1. IMP => N6-(1,2-Dicarboxyethyl)-AMP. GTP + IMP + L-Aspartate <=> GDP + Orthophosphate + N6-(1,2-Dicarboxyethyl)-AMP (R01135, EC 6.3.4.4). Catalysed by adenylosuccinate synthase: LIP_3176.
2. N6-(1,2-Dicarboxyethyl)-AMP => AMP. N6-(1,2-Dicarboxyethyl)-AMP <=> Fumarate + AMP (R01083, EC 4.3.2.2). Catalysed by adenylosuccinate lyase: LIP_1570.
3. AMP => ADP. ATP + AMP <=> 2 ADP (R00127, EC 2.7.4.3). Catalysed by adenylate kinase: LIP_0138.
4. ADP => ATP. ATP + NDP <=> ADP + Nucleoside triphosphate (R00331, EC 2.7.4.6). Catalysed by nucleoside-diphosphate kinase: LIP_3157.

[C1-unit interconversion, prokaryotes (module M00140, complete in this genome)]
1. Tetrahydrofolate => 5,10-Methylenetetrahydrofolate. 5,10-Methylenetetrahydrofolate + Glycine + H2O <=> Tetrahydrofolate + L-Serine (R00945, EC 2.1.2.1). Catalysed by glycine hydroxymethyltransferase: LIP_0015.
2. 5,10-Methylenetetrahydrofolate <=> 5,10-Methenyltetrahydrofolate. 5,10-Methylenetetrahydrofolate + NADP+ <=> 5,10-Methenyltetrahydrofolate + NADPH (R01220, EC 1.5.1.5). Catalysed by methylenetetrahydrofolate dehydrogenase (NADP+) / methenyltetrahydrofolate cyclohydrolase: LIP_3170.
3. 5,10-Methenyltetrahydrofolate <=> 10-Formyltetrahydrofolate. 5,10-Methenyltetrahydrofolate + H2O <=> 10-Formyltetrahydrofolate + H+ (R01655, EC 3.5.4.9). Catalysed by methylenetetrahydrofolate dehydrogenase (NADP+) / methenyltetrahydrofolate cyclohydrolase: LIP_3170.
4. 10-Formyltetrahydrofolate => Tetrahydrofolate. Tetrahydrofolate + Formate + ATP <=> ADP + Orthophosphate + 10-Formyltetrahydrofolate (R00943, EC 6.3.4.3). Catalysed by formate--tetrahydrofolate ligase: LIP_3633.

[Lipoic acid biosynthesis, animals and bacteria, octanoyl-ACP => dihydrolipoyl-H => dihydrolipoyl-E2 (module M00883, complete in this genome)]
1. Octanoyl-[acp] => [Glycine cleavage system H]-N6-octanoyl-L-lysine. Octanoyl-[acp] + Glycine cleavage system H <=> [Glycine cleavage system H]-N6-octanoyl-L-lysine + Acyl-carrier protein (R12428, EC 2.3.1.181). Catalysed by lipoyl(octanoyl) transferase: LIP_3635.
2. [Glycine cleavage system H]-N6-octanoyl-L-lysine => Dihydrolipoylprotein. [Glycine cleavage system H]-N6-octanoyl-L-lysine + [Fe-S] cluster scaffold protein carrying a [4Fe-4S]2+ cluster + 2 S-Adenosyl-L-methionine + 2 Reduced [2Fe-2S] ferredoxin + 8 H+ <=> Dihydrolipoylprotein + [Fe-S] cluster scaffold protein + 2 Hydrogen sulfide + 4 Fe2+ + 2 L-Methionine + 2 5'-Deoxyadenosine + 2 Oxidized [2Fe-2S] ferredoxin (R12424, EC 2.8.1.8). Catalysed by lipoyl synthase: LIP_1216.
3. Dihydrolipoylprotein => Enzyme N6-(dihydrolipoyl)lysine. Dihydrolipoylprotein + Lipoyl-carrier protein E2 <=> Glycine cleavage system H + Enzyme N6-(dihydrolipoyl)lysine (R12432, EC 2.3.1.204). Catalysed by lipoyl-[GcvH]:protein N-lipoyltransferase: LIP_1085.

[Heme biosynthesis, plants and bacteria, glutamate => heme (module M00121, partly present)]
1. L-Glutamate => L-Glutamyl-tRNA(Glu). tRNA(Glu) + L-Glutamate + ATP <=> L-Glutamyl-tRNA(Glu) + Diphosphate + AMP (R05578, EC 6.1.1.24). Catalysed by nondiscriminating glutamyl-tRNA synthetase: LIP_1427.
2. L-Glutamyl-tRNA(Glu) => (S)-4-Amino-5-oxopentanoate. Reaction R04109 (LIP_1268), as in step 1 of module M00926.
3. (S)-4-Amino-5-oxopentanoate => 5-Aminolevulinate. Reaction R02272 (LIP_1442, LIP_3012, LIP_3159), as in step 2 of module M00926.
4. 5-Aminolevulinate => Porphobilinogen. Reaction R00036 (LIP_3160), as in step 3 of module M00926.
5. Porphobilinogen => Hydroxymethylbilane. Reaction R00084 (LIP_1270), as in step 4 of module M00926.
6. Hydroxymethylbilane => Uroporphyrinogen III. Reaction R03165 (LIP_3161), as in step 5 of module M00926.
7. Uroporphyrinogen III => Coproporphyrinogen III. Reaction R03197 (LIP_0707, LIP_0726), as in step 6 of module M00926.
8. Coproporphyrinogen III => Protoporphyrinogen IX. Reaction R03220 or R06895. No gene is listed for this step.
9. Protoporphyrinogen IX => Protoporphyrin. Protoporphyrinogen IX + 3 Oxygen <=> Protoporphyrin + 3 Hydrogen peroxide (R03222, EC 1.3.3.4). Catalysed by protoporphyrinogen/coproporphyrinogen III oxidase: LIP_0709.
10. Protoporphyrin => Heme. Protoporphyrin + Fe2+ <=> Heme + 2 H+ (R00310, EC 4.98.1.1). Catalysed by protoporphyrin/coproporphyrin ferrochelatase: LIP_0708.

[Cobalamin biosynthesis, cobyrinate a,c-diamide => cobalamin (module M00122, partly present)]
1. Cob(II)yrinate a,c diamide => Adenosyl cobyrinate a,c diamide. 2 ATP + 2 Cob(II)yrinate a,c diamide + [Reduced NADPH---hemoprotein reductase] <=> 2 Triphosphate + 2 Adenosyl cobyrinate a,c diamide + [Oxidized NADPH---hemoprotein reductase] (R12184, EC 2.5.1.17). Catalysed by cob(I)alamin adenosyltransferase: LIP_3136; cob(I)alamin adenosyltransferase: LIP_3513.
2. Adenosyl cobyrinate a,c diamide => Adenosyl cobyrinate hexaamide. Adenosyl cobyrinate a,c diamide + 4 L-Glutamine + 4 ATP + 4 H2O <=> Adenosyl cobyrinate hexaamide + 4 L-Glutamate + 4 Orthophosphate + 4 ADP (R05225, EC 6.3.5.10). Catalysed by adenosylcobyric acid synthase: LIP_3520.
3. Adenosyl cobyrinate hexaamide => Adenosyl cobinamide. ATP + Adenosyl cobyrinate hexaamide + (R)-1-Aminopropan-2-ol <=> ADP + Orthophosphate + Adenosyl cobinamide (R07302, EC 6.3.1.10). Catalysed by adenosylcobinamide-phosphate synthase: LIP_3516.
4. Adenosyl cobinamide => Adenosyl cobinamide phosphate. Adenosyl cobinamide + ATP <=> Adenosyl cobinamide phosphate + ADP (R05221, EC 2.7.1.156). Catalysed by adenosylcobinamide kinase / adenosylcobinamide-phosphate guanylyltransferase: LIP_3515. Alternatively: Adenosyl cobinamide + GTP <=> Adenosyl cobinamide phosphate + GDP (R06558, EC 2.7.1.156). Catalysed by adenosylcobinamide kinase / adenosylcobinamide-phosphate guanylyltransferase: LIP_3515.
Alternative to steps 3-4: Adenosyl cobyrinate hexaamide => Adenosyl cobinamide phosphate. Adenosyl cobyrinate hexaamide + D-1-Aminopropan-2-ol O-phosphate + ATP <=> Adenosyl cobinamide phosphate + ADP + Orthophosphate (R06529, EC 6.3.1.10). Catalysed by adenosylcobinamide-phosphate synthase: LIP_3516.
5. Adenosyl cobinamide phosphate => Adenosine-GDP-cobinamide. Adenosyl cobinamide phosphate + GTP <=> Adenosine-GDP-cobinamide + Diphosphate (R05222, EC 2.7.7.62). Catalysed by adenosylcobinamide kinase / adenosylcobinamide-phosphate guanylyltransferase: LIP_3515.
6. New starting compound: Dimethylbenzimidazole => N1-(5-Phospho-alpha-D-ribosyl)-5,6-dimethylbenzimidazole. Nicotinate D-ribonucleotide + Dimethylbenzimidazole <=> Nicotinate + N1-(5-Phospho-alpha-D-ribosyl)-5,6-dimethylbenzimidazole + H+ (R04148, EC 2.4.2.21). Catalysed by nicotinate-nucleotide--dimethylbenzimidazole phosphoribosyltransferase: LIP_3509.
7. N1-(5-Phospho-alpha-D-ribosyl)-5,6-dimethylbenzimidazole => alpha-Ribazole. Reaction R04594. No gene is listed for this step.
8. Adenosine-GDP-cobinamide + alpha-Ribazole => Cobamide coenzyme. Cobamide coenzyme + GMP <=> Adenosine-GDP-cobinamide + alpha-Ribazole (R05223, EC 2.7.8.26). Catalysed by adenosylcobinamide-GDP ribazoletransferase: LIP_3517.

[Riboflavin biosynthesis, plants and bacteria, GTP => riboflavin/FMN/FAD (module M00125, partly present)]
1. GTP => 2,5-Diamino-6-(5-phospho-D-ribosylamino)pyrimidin-4(3H)-one. GTP + 4 H2O <=> Formate + 2,5-Diamino-6-(5-phospho-D-ribosylamino)pyrimidin-4(3H)-one + 2 Orthophosphate (R00425, EC 3.5.4.25). Catalysed by 3,4-dihydroxy 2-butanone 4-phosphate synthase / GTP cyclohydrolase II: LIP_3301.
2. 2,5-Diamino-6-(5-phospho-D-ribosylamino)pyrimidin-4(3H)-one => 5-Amino-6-(5'-phosphoribosylamino)uracil. 2,5-Diamino-6-(5-phospho-D-ribosylamino)pyrimidin-4(3H)-one + H2O <=> 5-Amino-6-(5'-phosphoribosylamino)uracil + Ammonia (R03459, EC 3.5.4.26). Catalysed by diaminohydroxyphosphoribosylaminopyrimidine deaminase / 5-amino-6-(5-phosphoribosylamino)uracil reductase: LIP_3299.
3. 5-Amino-6-(5'-phosphoribosylamino)uracil => 5-Amino-6-(5'-phospho-D-ribitylamino)uracil. 5-Amino-6-(5'-phospho-D-ribitylamino)uracil + NADP+ <=> 5-Amino-6-(5'-phosphoribosylamino)uracil + NADPH + H+ (R03458, EC 1.1.1.193). Catalysed by diaminohydroxyphosphoribosylaminopyrimidine deaminase / 5-amino-6-(5-phosphoribosylamino)uracil reductase: LIP_3299.
4. 5-Amino-6-(5'-phospho-D-ribitylamino)uracil => 5-Amino-6-(1-D-ribitylamino)uracil. Reaction R07280. No gene is listed for this step.
5. New starting compound: D-Ribulose 5-phosphate => L-3,4-Dihydroxybutan-2-one 4-phosphate. D-Ribulose 5-phosphate <=> L-3,4-Dihydroxybutan-2-one 4-phosphate + Formate (R07281, EC 4.1.99.12). Catalysed by 3,4-dihydroxy 2-butanone 4-phosphate synthase / GTP cyclohydrolase II: LIP_3301.
6. 5-Amino-6-(1-D-ribitylamino)uracil + L-3,4-Dihydroxybutan-2-one 4-phosphate => 6,7-Dimethyl-8-(D-ribityl)lumazine. 5-Amino-6-(1-D-ribitylamino)uracil + L-3,4-Dihydroxybutan-2-one 4-phosphate <=> 6,7-Dimethyl-8-(D-ribityl)lumazine + 2 H2O + Orthophosphate (R04457, EC 2.5.1.78). Catalysed by 6,7-dimethyl-8-ribityllumazine synthase: LIP_3302.
7. 6,7-Dimethyl-8-(D-ribityl)lumazine => Riboflavin. 2 6,7-Dimethyl-8-(D-ribityl)lumazine <=> Riboflavin + 5-Amino-6-(1-D-ribitylamino)uracil (R00066, EC 2.5.1.9). Catalysed by riboflavin synthase: LIP_3300.
8. Riboflavin => FMN. ATP + Riboflavin <=> ADP + FMN (R00549, EC 2.7.1.26). Catalysed by riboflavin kinase / FMN adenylyltransferase: LIP_1697.
9. FMN => FAD. ATP + FMN <=> Diphosphate + FAD (R00161, EC 2.7.7.2). Catalysed by riboflavin kinase / FMN adenylyltransferase: LIP_1697.

[Menaquinone biosynthesis, chorismate (+ polyprenyl-PP) => menaquinol (module M00116, partly present)]
1. Chorismate <=> Isochorismate (R01717, EC 5.4.4.2). Catalysed by menaquinone-specific isochorismate synthase: LIP_2426.
2. Isochorismate => 2-Succinyl-5-enolpyruvyl-6-hydroxy-3-cyclohexene-1-carboxylate. Isochorismate + 2-Oxoglutarate <=> 2-Succinyl-5-enolpyruvyl-6-hydroxy-3-cyclohexene-1-carboxylate + CO2 (R08165, EC 2.2.1.9). Catalysed by 2-succinyl-5-enolpyruvyl-6-hydroxy-3-cyclohexene-1-carboxylate synthase: LIP_2425.
3. 2-Succinyl-5-enolpyruvyl-6-hydroxy-3-cyclohexene-1-carboxylate => (1R,6R)-6-Hydroxy-2-succinylcyclohexa-2,4-diene-1-carboxylate. 2-Succinyl-5-enolpyruvyl-6-hydroxy-3-cyclohexene-1-carboxylate <=> (1R,6R)-6-Hydroxy-2-succinylcyclohexa-2,4-diene-1-carboxylate + Pyruvate (R08166, EC 4.2.99.20). Catalysed by 2-succinyl-6-hydroxy-2,4-cyclohexadiene-1-carboxylate synthase: LIP_2424.
4. (1R,6R)-6-Hydroxy-2-succinylcyclohexa-2,4-diene-1-carboxylate => 2-Succinylbenzoate. 2-Succinylbenzoate + H2O <=> (1R,6R)-6-Hydroxy-2-succinylcyclohexa-2,4-diene-1-carboxylate (R04031, EC 4.2.1.113). Catalysed by o-succinylbenzoate synthase: LIP_1046.
5. 2-Succinylbenzoate => 2-Succinylbenzoyl-CoA. ATP + 2-Succinylbenzoate + CoA <=> AMP + Diphosphate + 2-Succinylbenzoyl-CoA (R04030, EC 6.2.1.26). Catalysed by o-succinylbenzoate---CoA ligase: LIP_2421.
6. 2-Succinylbenzoyl-CoA => 1,4-Dihydroxy-2-naphthoyl-CoA. 2-Succinylbenzoyl-CoA <=> 1,4-Dihydroxy-2-naphthoyl-CoA + H2O (R07263, EC 4.1.3.36). Catalysed by naphthoate synthase: LIP_2423.
7. 1,4-Dihydroxy-2-naphthoyl-CoA => 1,4-Dihydroxy-2-naphthoate. Reaction R07262. No gene is listed for this step.
8. 1,4-Dihydroxy-2-naphthoate + all-trans-Polyprenyl diphosphate => Demethylmenaquinol. all-trans-Polyprenyl diphosphate + 1,4-Dihydroxy-2-naphthoate <=> Demethylmenaquinol + Diphosphate + CO2 (R10757, EC 2.5.1.74). Catalysed by 1,4-dihydroxy-2-naphthoate polyprenyltransferase: LIP_2422.
9. Demethylmenaquinol => Menaquinol. Demethylmenaquinol + S-Adenosyl-L-methionine <=> Menaquinol + S-Adenosyl-L-homocysteine (R09736, EC 2.1.1.163). Catalysed by demethylmenaquinone methyltransferase / 2-methoxy-6-polyprenyl-1,4-benzoquinol methylase: LIP_2940.

[Pimeloyl-ACP biosynthesis, BioC-BioH pathway, malonyl-ACP => pimeloyl-ACP (module M00572, partly present)]
1. Malonyl-[acyl-carrier protein] => Malonyl-[acp] methyl ester. Reaction R09543. No gene is listed for this step.
2. Malonyl-[acp] methyl ester => 3-Ketoglutaryl-[acp] methyl ester. Malonyl-[acp] methyl ester + Malonyl-[acyl-carrier protein] <=> 3-Ketoglutaryl-[acp] methyl ester + CO2 + Acyl-carrier protein (R10115, EC 2.3.1.179). Catalysed by 3-oxoacyl-[acyl-carrier-protein] synthase II: LIP_1619, LIP_3404.
3. 3-Ketoglutaryl-[acp] methyl ester => 3-Hydroxyglutaryl-[acp] methyl ester. 3-Ketoglutaryl-[acp] methyl ester + NADPH + H+ <=> 3-Hydroxyglutaryl-[acp] methyl ester + NADP+ (R10116, EC 1.1.1.100). Catalysed by 3-oxoacyl-[acyl-carrier protein] reductase: LIP_0222, LIP_0511, LIP_1222, LIP_1617, LIP_2396, LIP_2996, LIP_3017.
4. 3-Hydroxyglutaryl-[acp] methyl ester => Enoylglutaryl-[acp] methyl ester. 3-Hydroxyglutaryl-[acp] methyl ester <=> Enoylglutaryl-[acp] methyl ester + H2O (R10117, EC 4.2.1.59). Catalysed by 3-hydroxyacyl-[acyl-carrier-protein] dehydratase: LIP_1118.
5. Enoylglutaryl-[acp] methyl ester => Glutaryl-[acp] methyl ester. Enoylglutaryl-[acp] methyl ester + NADPH + H+ <=> Glutaryl-[acp] methyl ester + NADP+ (R10118, EC 1.3.1.10). Catalysed by enoyl-[acyl-carrier protein] reductase I: LIP_0687.
6. Glutaryl-[acp] methyl ester => 3-Ketopimeloyl-[acp] methyl ester. Glutaryl-[acp] methyl ester + Malonyl-[acyl-carrier protein] <=> 3-Ketopimeloyl-[acp] methyl ester + CO2 + Acyl-carrier protein (R10119, EC 2.3.1.179). Catalysed by 3-oxoacyl-[acyl-carrier-protein] synthase II: LIP_1619, LIP_3404.
7. 3-Ketopimeloyl-[acp] methyl ester => 3-Hydroxypimeloyl-[acp] methyl ester. 3-Ketopimeloyl-[acp] methyl ester + NADPH + H+ <=> 3-Hydroxypimeloyl-[acp] methyl ester + NADP+ (R10120, EC 1.1.1.100). Catalysed by 3-oxoacyl-[acyl-carrier protein] reductase: LIP_0222, LIP_0511, LIP_1222, LIP_1617, LIP_2396, LIP_2996, LIP_3017.
8. 3-Hydroxypimeloyl-[acp] methyl ester => Enoylpimeloyl-[acp] methyl ester. 3-Hydroxypimeloyl-[acp] methyl ester <=> Enoylpimeloyl-[acp] methyl ester + H2O (R10121, EC 4.2.1.59). Catalysed by 3-hydroxyacyl-[acyl-carrier-protein] dehydratase: LIP_1118.
9. Enoylpimeloyl-[acp] methyl ester => Pimeloyl-[acyl-carrier protein] methyl ester. Enoylpimeloyl-[acp] methyl ester + NADPH + H+ <=> Pimeloyl-[acyl-carrier protein] methyl ester + NADP+ (R10122, EC 1.3.1.10). Catalysed by enoyl-[acyl-carrier protein] reductase I: LIP_0687.
10. Pimeloyl-[acyl-carrier protein] methyl ester => Pimeloyl-[acyl-carrier protein]. Reaction R09725. No gene is listed for this step.

[Siroheme biosynthesis, glutamyl-tRNA => siroheme (module M00846, partly present)]
1. L-Glutamyl-tRNA(Glu) => (S)-4-Amino-5-oxopentanoate. Reaction R04109 (LIP_1268), as in step 1 of module M00926.
2. (S)-4-Amino-5-oxopentanoate => 5-Aminolevulinate. Reaction R02272 (LIP_1442, LIP_3012, LIP_3159), as in step 2 of module M00926.
3. 5-Aminolevulinate => Porphobilinogen. Reaction R00036 (LIP_3160), as in step 3 of module M00926.
4. Porphobilinogen => Hydroxymethylbilane. Reaction R00084 (LIP_1270), as in step 4 of module M00926.
5. Hydroxymethylbilane => Uroporphyrinogen III. Reaction R03165 (LIP_3161), as in step 5 of module M00926.
6. Uroporphyrinogen III => Precorrin 2. 2 S-Adenosyl-L-methionine + Uroporphyrinogen III <=> 2 S-Adenosyl-L-homocysteine + Precorrin 2 (R03194, EC 2.1.1.107). Catalysed by uroporphyrin-III C-methyltransferase: LIP_3356.
7. Precorrin 2 => Sirohydrochlorin. Precorrin 2 + NAD+ <=> Sirohydrochlorin + NADH + H+ (R03947, EC 1.3.1.76). Catalysed by precorrin-2 dehydrogenase: LIP_3357.
8. Sirohydrochlorin => Siroheme. Reaction R02864. No gene is listed for this step.

[Thiamine biosynthesis, prokaryotes, AIR (+ DXP/glycine) => TMP/TPP (module M00895, partly present)]
1. Sulfur-carrier protein => Adenylyl-[sulfur-carrier protein]. Reaction R07459. No gene is listed for this step.
2. Adenylyl-[sulfur-carrier protein] => Thiocarboxy-[sulfur-carrier protein]. [Enzyme]-S-sulfanylcysteine + Adenylyl-[sulfur-carrier protein] + Reduced acceptor <=> AMP + Thiocarboxy-[sulfur-carrier protein] + [Enzyme]-cysteine + Acceptor (R07461, EC 2.8.1.4). Catalysed by tRNA uracil 4-sulfurtransferase: LIP_1717.
3. New starting compound: Glycine => Iminoglycine. Glycine + Oxygen <=> Iminoglycine + Hydrogen peroxide (R07463, EC 1.4.3.19). Catalysed by glycine oxidase: LIP_0282.
4. 1-Deoxy-D-xylulose 5-phosphate + Iminoglycine + Thiocarboxy-[sulfur-carrier protein] => 2-[(2R,5Z)-2-Carboxy-4-methylthiazol-5(2H)-ylidene]ethyl phosphate. 1-Deoxy-D-xylulose 5-phosphate + Iminoglycine + Thiocarboxy-[sulfur-carrier protein] <=> 2-[(2R,5Z)-2-Carboxy-4-methylthiazol-5(2H)-ylidene]ethyl phosphate + Sulfur-carrier protein + 2 H2O (R10247, EC 2.8.1.10). Catalysed by thiazole synthase: LIP_0283.
5. 2-[(2R,5Z)-2-Carboxy-4-methylthiazol-5(2H)-ylidene]ethyl phosphate <=> 2-(2-Carboxy-4-methylthiazol-5-yl)ethyl phosphate (R09977, EC 5.3.99.10). Catalysed by thiazole tautomerase (transcriptional regulator TenI): LIP_0284.
6. New starting compound: Aminoimidazole ribotide => 4-Amino-2-methyl-5-(phosphooxymethyl)pyrimidine. Reaction R03472. No gene is listed for this step.
7. 4-Amino-2-methyl-5-(phosphooxymethyl)pyrimidine => 4-Amino-5-hydroxymethyl-2-methylpyrimidine diphosphate. ATP + 4-Amino-2-methyl-5-(phosphooxymethyl)pyrimidine <=> ADP + 4-Amino-5-hydroxymethyl-2-methylpyrimidine diphosphate (R04509, EC 2.7.4.7). Catalysed by hydroxymethylpyrimidine/phosphomethylpyrimidine kinase: LIP_1381.
8. 4-Amino-5-hydroxymethyl-2-methylpyrimidine diphosphate + 2-(2-Carboxy-4-methylthiazol-5-yl)ethyl phosphate => Thiamin monophosphate. 4-Amino-5-hydroxymethyl-2-methylpyrimidine diphosphate + 2-(2-Carboxy-4-methylthiazol-5-yl)ethyl phosphate <=> Thiamin monophosphate + Diphosphate + CO2 (R10712, EC 2.5.1.3). Catalysed by thiamine-phosphate pyrophosphorylase: LIP_1383.
9. Thiamin monophosphate => Thiamin diphosphate. ATP + Thiamin monophosphate <=> ADP + Thiamin diphosphate (R00617, EC 2.7.4.16). Catalysed by thiamine-monophosphate kinase: LIP_1382.

[De novo pyrimidine biosynthesis, glutamine (+ PRPP) => UMP (module M00051, partly present)]
1. L-Glutamine => Carbamoyl phosphate. 2 ATP + L-Glutamine + HCO3- + H2O <=> 2 ADP + Orthophosphate + L-Glutamate + Carbamoyl phosphate (R00575, EC 6.3.5.5). Catalysed by carbamoyl-phosphate synthase large subunit: LIP_1246; carbamoyl-phosphate synthase small subunit: LIP_1568.
2. Carbamoyl phosphate => N-Carbamoyl-L-aspartate. Carbamoyl phosphate + L-Aspartate <=> Orthophosphate + N-Carbamoyl-L-aspartate (R01397, EC 2.1.3.2). Catalysed by aspartate carbamoyltransferase catalytic subunit: LIP_0113.
3. N-Carbamoyl-L-aspartate => (S)-Dihydroorotate. (S)-Dihydroorotate + H2O <=> N-Carbamoyl-L-aspartate (R01993, EC 3.5.2.3). Catalysed by dihydroorotase: LIP_0114, LIP_2213.
4. (S)-Dihydroorotate => Orotate. (S)-Dihydroorotate + NAD+ <=> Orotate + H+ + NADH (R01869, EC 1.3.1.14). Catalysed by dihydroorotate dehydrogenase (NAD+) catalytic subunit: LIP_0116.
5. Orotate + 5-Phospho-alpha-D-ribose 1-diphosphate => Orotidine 5'-phosphate. Orotidine 5'-phosphate + Diphosphate <=> Orotate + 5-Phospho-alpha-D-ribose 1-diphosphate (R01870, EC 2.4.2.10). Catalysed by orotate phosphoribosyltransferase: LIP_0117.
6. Orotidine 5'-phosphate => UMP. Orotidine 5'-phosphate <=> UMP + CO2 (R00965, EC 4.1.1.23). Catalysed by orotidine-5'-phosphate decarboxylase: LIP_0115.

[Molybdenum cofactor biosynthesis, GTP => molybdenum cofactor (module M00880, partly present)]
1. GTP => (8S)-3',8-Cyclo-7,8-dihydroguanosine 5'-triphosphate. GTP + S-Adenosyl-L-methionine + Reduced acceptor <=> (8S)-3',8-Cyclo-7,8-dihydroguanosine 5'-triphosphate + 5'-Deoxyadenosine + L-Methionine + Acceptor (R09394, EC 4.1.99.22). Catalysed by GTP 3',8-cyclase: LIP_1146.
2. (8S)-3',8-Cyclo-7,8-dihydroguanosine 5'-triphosphate => Precursor Z. (8S)-3',8-Cyclo-7,8-dihydroguanosine 5'-triphosphate + H2O <=> Precursor Z + Diphosphate (R11372, EC 4.6.1.17). Catalysed by cyclic pyranopterin monophosphate synthase: LIP_2830.
3. Precursor Z => Molybdopterin. Precursor Z + 2 Thiocarboxy-[sulfur-carrier protein] <=> Molybdopterin + 2 Sulfur-carrier protein (R09395, EC 2.8.1.12). Catalysed by molybdopterin synthase catalytic subunit: LIP_1147.
4. Molybdopterin => Adenylated molybdopterin. Reaction R09726. No gene is listed for this step.
5. Adenylated molybdopterin => Molybdoenzyme molybdenum cofactor. Adenylated molybdopterin + Molybdate <=> Molybdoenzyme molybdenum cofactor + AMP + H2O (R09735, EC 2.10.1.1). Catalysed by molybdopterin molybdotransferase: LIP_0170, LIP_2831.

[Further reactions]
Cobyrinate => Cob(II)yrinate a,c diamide. Cobyrinate + 2 L-Glutamine + 2 ATP + 2 H2O <=> Cob(II)yrinate a,c diamide + 2 L-Glutamate + 2 ADP + 2 Orthophosphate (R05815, EC 6.3.5.11). Catalysed by cobyrinic acid a,c-diamide synthase: LIP_3514.
Hydrogenobyrinate => Hydrogenobyrinate a,c diamide. Hydrogenobyrinate + 2 L-Glutamine + 2 ATP + 2 H2O <=> Hydrogenobyrinate a,c diamide + 2 Orthophosphate + 2 L-Glutamate + 2 ADP (R05224, EC 6.3.5.9). Catalysed by cobyrinic acid a,c-diamide synthase: LIP_3514.
4-Hydroxy-3-polyprenylbenzoate => 2-Polyprenylphenol. 2-Polyprenylphenol + CO2 <=> 4-Hydroxy-3-polyprenylbenzoate (R04985, EC 4.1.1.98). Catalysed by flavin prenyltransferase: LIP_2394.
2-Methoxy-6-all-trans-polyprenyl-1,4-benzoquinol => 5-Methoxy-2-methyl-3-(all-trans-polyprenyl)benzene-1,4-diol. S-Adenosyl-L-methionine + 2-Methoxy-6-all-trans-polyprenyl-1,4-benzoquinol <=> S-Adenosyl-L-homocysteine + 5-Methoxy-2-methyl-3-(all-trans-polyprenyl)benzene-1,4-diol (R09737, EC 2.1.1.201). Catalysed by demethylmenaquinone methyltransferase / 2-methoxy-6-polyprenyl-1,4-benzoquinol methylase: LIP_2940.
Nicotinate D-ribonucleotide => Deamino-NAD+. ATP + Nicotinate D-ribonucleotide <=> Diphosphate + Deamino-NAD+ (R03005, EC 2.7.7.18). Catalysed by nicotinate-nucleotide adenylyltransferase: LIP_2776.
Deamino-NAD+ => NAD+. ATP + Deamino-NAD+ + Ammonia <=> AMP + Diphosphate + NAD+ (R00189, EC 6.3.1.5). Catalysed by NAD+ synthase: LIP_3536.
7,8-Dihydroneopterin => 6-(Hydroxymethyl)-7,8-dihydropterin. 7,8-Dihydroneopterin <=> Glycolaldehyde + 6-(Hydroxymethyl)-7,8-dihydropterin (R03504, EC 4.1.2.25). Catalysed by 7,8-dihydroneopterin aldolase/epimerase/oxygenase: LIP_3530.
6-(Hydroxymethyl)-7,8-dihydropterin => Dihydropteroate. 6-(Hydroxymethyl)-7,8-dihydropterin + 4-Aminobenzoate <=> Dihydropteroate + H2O (R03066, EC 2.5.1.15). Catalysed by dihydropteroate synthase: LIP_0132, LIP_3124.
6-Hydroxymethyl-7,8-dihydropterin diphosphate => Dihydropteroate. 6-Hydroxymethyl-7,8-dihydropterin diphosphate + 4-Aminobenzoate <=> Diphosphate + Dihydropteroate (R03067, EC 2.5.1.15). Catalysed by dihydropteroate synthase: LIP_0132, LIP_3124.
Dihydropteroate => Dihydrofolate. ATP + Dihydropteroate + L-Glutamate <=> ADP + Orthophosphate + Dihydrofolate (R02237, EC 6.3.2.12, 6.3.2.17). Catalysed by dihydrofolate synthase / folylpolyglutamate synthase: LIP_2801.
UDP-glucose => UDP-glucuronate. UDP-glucose + H2O + 2 NAD+ <=> UDP-glucuronate + 2 NADH + 2 H+ (R00286, EC 1.1.1.22). Catalysed by UDPglucose 6-dehydrogenase: LIP_2000.
2-Dehydropantoate => (R)-Pantoate. (R)-Pantoate + NADP+ <=> 2-Dehydropantoate + NADPH + H+ (R02472, EC 1.1.1.169). Catalysed by 2-dehydropantoate 2-reductase: LIP_1485.
Thiamin monophosphate => Thiamine. Thiamin monophosphate + H2O <=> Thiamine + Orthophosphate (R02135, EC 3.1.3.1). Catalysed by alkaline phosphatase: LIP_0916.
(5-Formylfuran-3-yl)methyl phosphate => [5-(Aminomethyl)furan-3-yl]methyl phosphate. (5-Formylfuran-3-yl)methyl phosphate + L-Alanine <=> [5-(Aminomethyl)furan-3-yl]methyl phosphate + Pyruvate (R11038, EC 2.6.1.108). Catalysed by (5-formylfuran-3-yl)methyl phosphate transaminase: LIP_0260.
Phosphoenolpyruvate => (2R)-O-Phospho-3-sulfolactate. (2R)-O-Phospho-3-sulfolactate <=> Sulfite + Phosphoenolpyruvate (R07476, EC 4.4.1.19). Catalysed by phosphosulfolactate synthase: LIP_0779.
(2R)-O-Phospho-3-sulfolactate => (2R)-3-Sulfolactate. (2R)-O-Phospho-3-sulfolactate + H2O <=> (2R)-3-Sulfolactate + Orthophosphate (R05789, EC 3.1.3.71). Catalysed by 2-phosphosulfolactate phosphatase: LIP_2832.
L-Valine <=> 3-Methyl-2-oxobutanoic acid. L-Valine + 2-Oxoglutarate <=> 3-Methyl-2-oxobutanoic acid + L-Glutamate (R01214, EC 2.6.1.42). Catalysed by branched-chain amino acid aminotransferase: LIP_1182.
3-Aminopropanal => beta-Alanine. 3-Aminopropanal + NAD+ + H2O <=> beta-Alanine + NADH + H+ (R00904, EC 1.2.1.3). Catalysed by aldehyde dehydrogenase (NAD+): LIP_0768.
[Lipoyl-carrier protein E2]-N6-octanoyl-L-lysine => Enzyme N6-(dihydrolipoyl)lysine. [Lipoyl-carrier protein E2]-N6-octanoyl-L-lysine + [Fe-S] cluster scaffold protein carrying a [4Fe-4S]2+ cluster + 2 S-Adenosyl-L-methionine + 2 Reduced [2Fe-2S] ferredoxin + 8 H+ <=> Enzyme N6-(dihydrolipoyl)lysine + [Fe-S] cluster scaffold protein + 2 Hydrogen sulfide + 4 Fe2+ + 2 L-Methionine + 2 5'-Deoxyadenosine + 2 Oxidized [2Fe-2S] ferredoxin (R12423, EC 2.8.1.8). Catalysed by lipoyl synthase: LIP_1216.
Fe-coproporphyrin III => Heme. Fe-coproporphyrin III + 2 S-Adenosyl-L-methionine <=> Heme + 2 CO2 + 2 5'-Deoxyadenosine + 2 L-Methionine (R12002, EC 1.3.98.6). Catalysed by AdoMet-dependent heme synthase: LIP_0128.
D-Ribose 5-phosphate + D-Glyceraldehyde 3-phosphate + L-Glutamine => Pyridoxal phosphate. D-Ribose 5-phosphate + D-Glyceraldehyde 3-phosphate + L-Glutamine <=> Pyridoxal phosphate + L-Glutamate + 3 H2O + Orthophosphate (R10089, EC 4.3.3.6). Catalysed by pyridoxal 5'-phosphate synthase pdxS subunit: LIP_1094; pyridoxal 5'-phosphate synthase pdxT subunit: LIP_1093.
7,8-Dihydroneopterin 3'-triphosphate => 7,8-Dihydroneopterin. 7,8-Dihydroneopterin 3'-triphosphate + 3 H2O <=> 7,8-Dihydroneopterin + 3 Orthophosphate (R04620, EC 3.1.3.1). Catalysed by alkaline phosphatase: LIP_0916; alkaline phosphatase D: LIP_0838.
Chorismate => 4-Amino-4-deoxychorismate. Chorismate + L-Glutamine <=> 4-Amino-4-deoxychorismate + L-Glutamate (R01716, EC 2.6.1.85). Catalysed by para-aminobenzoate synthetase component I: LIP_3372.
4-Amino-4-deoxychorismate => 4-Aminobenzoate. 4-Amino-4-deoxychorismate <=> 4-Aminobenzoate + Pyruvate (R05553, EC 4.1.3.38). Catalysed by 4-amino-4-deoxychorismate lyase: LIP_3371.
Heme => Heme O. Heme + H2O + trans,trans-Farnesyl diphosphate <=> Heme O + Diphosphate (R07411, EC 2.5.1.141). Catalysed by heme o synthase: LIP_0109.
Heme O => Heme A. Heme O + H2O + 2 Acceptor <=> Heme A + 2 Reduced acceptor (R07412, EC 1.17.99.9). Catalysed by heme a synthase: LIP_0103.
GTP => 7,8-Dihydroneopterin 3'-triphosphate. GTP + H2O <=> 7,8-Dihydroneopterin 3'-triphosphate + Formate (R00424, EC 3.5.4.16). Catalysed by GTP cyclohydrolase IA: LIP_0133.
4-Methyl-5-(2-phosphooxyethyl)thiazole + 4-Amino-5-hydroxymethyl-2-methylpyrimidine diphosphate => Thiamin monophosphate. 4-Amino-5-hydroxymethyl-2-methylpyrimidine diphosphate + 4-Methyl-5-(2-phosphooxyethyl)thiazole <=> Diphosphate + Thiamin monophosphate (R03223, EC 2.5.1.3). Catalysed by thiamine-phosphate pyrophosphorylase: LIP_1383.
NAD+ => NADP+. ATP + NAD+ <=> ADP + NADP+ (R00104, EC 2.7.1.23). Catalysed by NAD+ kinase: LIP_2928.
Tetrahydrofolate <=> THF-L-glutamate. ATP + Tetrahydrofolate + L-Glutamate <=> ADP + Orthophosphate + THF-L-glutamate (R00942, EC 6.3.2.17). Catalysed by dihydrofolate synthase / folylpolyglutamate synthase: LIP_2801.
UDP-glucuronate <=> UDP-D-galacturonate (R01385, EC 5.1.3.6). Catalysed by UDP-glucuronate 4-epimerase: LIP_1998.
Thiamine => 5-(2-Hydroxyethyl)-4-methylthiazole + 4-Amino-5-hydroxymethyl-2-methylpyrimidine. Thiamine + H2O <=> 4-Amino-5-hydroxymethyl-2-methylpyrimidine + 5-(2-Hydroxyethyl)-4-methylthiazole + H+ (R02133, EC 3.5.99.2). Catalysed by thiaminase (transcriptional activator TenA): LIP_2298.
4-Amino-5-hydroxymethyl-2-methylpyrimidine => 4-Amino-2-methyl-5-(phosphooxymethyl)pyrimidine. ATP + 4-Amino-5-hydroxymethyl-2-methylpyrimidine <=> ADP + 4-Amino-2-methyl-5-(phosphooxymethyl)pyrimidine (R03471, EC 2.7.1.49). Catalysed by hydroxymethylpyrimidine/phosphomethylpyrimidine kinase: LIP_1381.
5-(2-Hydroxyethyl)-4-methylthiazole => 4-Methyl-5-(2-phosphooxyethyl)thiazole. ATP + 5-(2-Hydroxyethyl)-4-methylthiazole <=> ADP + 4-Methyl-5-(2-phosphooxyethyl)thiazole (R04448, EC 2.7.1.50). Catalysed by hydroxyethylthiazole kinase: LIP_1384.
Enzyme N6-(dihydrolipoyl)lysine <=> Enzyme N6-(lipoyl)lysine. Enzyme N6-(dihydrolipoyl)lysine + NAD+ <=> Enzyme N6-(lipoyl)lysine + NADH + H+ (R07618, EC 1.8.1.4). Catalysed by dihydrolipoyl dehydrogenase: LIP_0199.
L-Methionine => S-Adenosyl-L-methionine. Orthophosphate + Diphosphate + S-Adenosyl-L-methionine <=> ATP + L-Methionine + H2O (R00177, EC 2.5.1.6). Catalysed by S-adenosylmethionine synthetase: LIP_2986.
Nicotinate => Nicotinate D-ribonucleotide. Nicotinate D-ribonucleotide + Diphosphate + ADP + Orthophosphate <=> Nicotinate + 5-Phospho-alpha-D-ribose 1-diphosphate + ATP + H2O + H+ (R01724, EC 6.3.4.21). Catalysed by nicotinate phosphoribosyltransferase: LIP_1502.
Cob(I)alamin => Cobamide coenzyme. ATP + Cob(I)alamin <=> Triphosphate + Cobamide coenzyme (R01492, EC 2.5.1.17). Catalysed by cob(I)alamin adenosyltransferase: LIP_3136; cob(I)alamin adenosyltransferase: LIP_3513.
L-Cysteine => [Enzyme]-S-sulfanylcysteine. [Enzyme]-cysteine + L-Cysteine <=> [Enzyme]-S-sulfanylcysteine + L-Alanine (R07460, EC 2.8.1.7). Catalysed by cysteine desulfurase: LIP_1716, LIP_2622.
THF-polyglutamate <=> THF-polyglutamate. ATP + THF-polyglutamate(n) + L-Glutamate <=> ADP + Orthophosphate + THF-polyglutamate(n+1) (R04241, EC 6.3.2.17). Catalysed by dihydrofolate synthase / folylpolyglutamate synthase: LIP_2801.

[Other genes on the map]
LIP_3123: 2-amino-4-hydroxy-6-hydroxymethyldihydropteridine pyrophosphokinase [K00950; EC 2.7.6.3]

[Modules complete in this genome]
Adenine ribonucleotide biosynthesis, IMP => ADP,ATP (M00049)
Pyrimidine ribonucleotide biosynthesis, UMP => UDP/UTP,CDP/CTP (M00052)
C1-unit interconversion, prokaryotes (M00140)
Coenzyme A biosynthesis, pantothenate => CoA (M00120)
Lipoic acid biosynthesis, animals and bacteria, octanoyl-ACP => dihydrolipoyl-H => dihydrolipoyl-E2 (M00883)
Heme biosynthesis, bacteria, glutamyl-tRNA => coproporphyrin III => heme (M00926)
Pyridoxal phosphate biosynthesis, R5P + glyceraldehyde-3P + glutamine => pyridoxal-P (M00916)
